Cardiolipin Biosynthesis CL(12:0/12:0/14:1(9Z)/28:1(9Z)) (PW005924)

Organism: Saccharomyces cerevisiae S288C
Source: YMDB

Reactions of these enzymes among the pathway's metabolites:
1. PA(12:0/12:0) + Hydrogen Ion + Cytidine triphosphate => Pyrophosphate + CDP-DG(12:0/12:0); enzyme: Phosphatidate cytidylyltransferase (CDS1), Phosphatidate cytidylyltransferase, mitochondrial (TAM41)
2. CDP-DG(12:0/12:0) + Glycerol 3-phosphate => PGP(12:0/12:0) + Hydrogen Ion + Cytidine monophosphate; enzyme: CDP-diacylglycerol--glycerol-3-phosphate 3-phosphatidyltransferase (PGS1)
3. PGP(12:0/12:0) + Water => Phosphate + PG(12:0/12:0); enzyme: Phosphatidylglycerophosphatase GEP4, mitochondrial (GEP4)
4. PG(12:0/12:0) + CDP-DG(14:1(9Z)/28:1(9Z)) => Cytidine monophosphate + Hydrogen Ion + CL(12:0/12:0/14:1(9Z)/28:1(9Z)); enzyme: Cardiolipin synthase (CRD1)
5. CL(12:0/12:0/14:1(9Z)/28:1(9Z)) => 1-MLCL(0:0/12:0/12:0/14:1(9Z)); enzyme: Cld1p (N1P9W4)
6. 2-MLCL(12:0/12:0/14:1(9Z)/0:0) => CL(12:0/12:0/14:1(9Z)/28:1(9Z)); enzyme: Taz1p (N1NWI7)

Proteins:
Probable 1-acyl-sn-glycerol-3-phosphate acyltransferase (SLC1, YDL052C, P33333); Glycerol-3-phosphate O-acyltransferase 1 (GPT1, YBL011W, P32784); Glycerol-3-phosphate O-acyltransferase 2 (GPT2, YKR067W, P36148); Lysophospholipid acyltransferase (ALE1, YOR175C, Q08548); CDP-diacylglycerol--glycerol-3-phosphate 3-phosphatidyltransferase (PGS1, YCL004W, P25578); Phosphatidate cytidylyltransferase (CDS1, YBR029C, P38221); Cardiolipin synthase (CRD1, YDL142C, Q07560); Lipase 5 (TGL5, YOR081C, Q12043); Lipase 4 (TGL4, YKR089C, P36165); Phosphatidylglycerophosphatase GEP4, mitochondrial (GEP4, YHR100C, P38812); Taz1p (N1NWI7); Cld1p (N1P9W4); Mitochondrial distribution and morphology protein 35 (MDM35, YKL053C-A, O60200); Mitochondrial distribution and morphology protein 10 (MDM10, YAL010C, P18409); Maintenance of mitochondrial morphology protein 1 (MMM1, YLL006W, P41800); Mitochondrial distribution and morphology protein 34 (MDM34, YGL219C, P53083); Phosphatidate cytidylyltransferase, mitochondrial (TAM41, YGR046W, P53230); Protein UPS1, mitochondrial (UPS1, YLR193C, Q05776); Lysophosphatidic acid:oleoyl-CoA acyltransferase 1 (LOA1, YPR139C, Q06508); Mitochondrial distribution and morphology protein 12 (MDM12, YOL009C, Q92328)

Metabolites:
Coenzyme A; Glycerol 3-phosphate; Pyrophosphate; LPA(16:0/0:0); Cytidine triphosphate; Palmityl-CoA; Dihydroxyacetone phosphate; Cytidine monophosphate; NADPH; NADP; hexadec-2-enoyl-CoA; palmitoyl-CoA; hydron; water; phosphate; PA(16:0/16:1(9Z)); CL(12:0/12:0/14:1(9Z)/28:1(9Z)); 1-MLCL(0:0/12:0/12:0/14:1(9Z)); 2-MLCL(12:0/12:0/14:1(9Z)/0:0); CDP-DG(12:0/12:0); CDP-DG(14:1(9Z)/28:1(9Z)); PA(12:0/12:0); PG(12:0/12:0); Glycerone phosphate; PGP(12:0/12:0)